Lipopolysaccharide biosynthesis - Acinetobacter baumannii 1656-2
KEGG pathway abx00540
Organism: Acinetobacter baumannii 1656-2 (Prokaryotes > Bacteria > other Gammaproteobacteria > Acinetobacter)
Projected from a reference pathway through KEGG orthologs, so not all of it need apply to this organism.
Class: Metabolism > Glycan biosynthesis and metabolism

KDO2-lipid A biosynthesis, Raetz pathway, LpxL-LpxM type (module M00060, partly present)
1. UDP-N-acetyl-alpha-D-glucosamine => UDP-3-O-(3-hydroxytetradecanoyl)-N-acetylglucosamine. (3R)-3-Hydroxytetradecanoyl-[acyl-carrier protein] + UDP-N-acetyl-alpha-D-glucosamine <=> Acyl-carrier protein + UDP-3-O-(3-hydroxytetradecanoyl)-N-acetylglucosamine (R04567, EC 2.3.1.129). Catalysed by UDP-N-acetylglucosamine acyltransferase: ABK1_2552.
2. UDP-3-O-(3-hydroxytetradecanoyl)-N-acetylglucosamine => UDP-3-O-(3-hydroxytetradecanoyl)-D-glucosamine. UDP-3-O-(3-hydroxytetradecanoyl)-N-acetylglucosamine + H2O <=> UDP-3-O-(3-hydroxytetradecanoyl)-D-glucosamine + Acetate (R04587, EC 3.5.1.108). Catalysed by UDP-3-O-[3-hydroxymyristoyl] N-acetylglucosamine deacetylase: ABK1_3579.
3. UDP-3-O-(3-hydroxytetradecanoyl)-D-glucosamine => UDP-2,3-bis(3-hydroxytetradecanoyl)glucosamine. UDP-3-O-(3-hydroxytetradecanoyl)-D-glucosamine + (3R)-3-Hydroxytetradecanoyl-[acyl-carrier protein] <=> UDP-2,3-bis(3-hydroxytetradecanoyl)glucosamine + Acyl-carrier protein (R04550, EC 2.3.1.191). Catalysed by UDP-3-O-[3-hydroxymyristoyl] glucosamine N-acyltransferase: ABK1_2554.
4. UDP-2,3-bis(3-hydroxytetradecanoyl)glucosamine => Lipid X. UDP-2,3-bis(3-hydroxytetradecanoyl)glucosamine + H2O <=> UMP + Lipid X (R04549, EC 3.6.1.54). Catalysed by UDP-2,3-diacylglucosamine hydrolase: ABK1_1429.
5. UDP-2,3-bis(3-hydroxytetradecanoyl)glucosamine + Lipid X => Lipid A disaccharide. UDP-2,3-bis(3-hydroxytetradecanoyl)glucosamine + Lipid X <=> UDP + Lipid A disaccharide (R04606, EC 2.4.1.182). Catalysed by lipid-A-disaccharide synthase: ABK1_2156.
6. Lipid A disaccharide => 2,3,2'3'-Tetrakis(3-hydroxytetradecanoyl)-D-glucosaminyl-1,6-beta-D-glucosamine 1,4'-bisphosphate. ATP + Lipid A disaccharide <=> ADP + 2,3,2'3'-Tetrakis(3-hydroxytetradecanoyl)-D-glucosaminyl-1,6-beta-D-glucosamine 1,4'-bisphosphate (R04657, EC 2.7.1.130). Catalysed by tetraacyldisaccharide 4'-kinase: ABK1_2062.
7. 2,3,2'3'-Tetrakis(3-hydroxytetradecanoyl)-D-glucosaminyl-1,6-beta-D-glucosamine 1,4'-bisphosphate => 3-Deoxy-D-manno-octulosonyl-lipid IV(A). 2,3,2'3'-Tetrakis(3-hydroxytetradecanoyl)-D-glucosaminyl-1,6-beta-D-glucosamine 1,4'-bisphosphate + CMP-3-deoxy-D-manno-octulosonate <=> 3-Deoxy-D-manno-octulosonyl-lipid IV(A) + CMP (R04658, EC 2.4.99.12). Catalysed by 3-deoxy-D-manno-octulosonic-acid transferase: ABK1_3559.
8. 3-Deoxy-D-manno-octulosonyl-lipid IV(A) => KDO2-lipid IVA. 3-Deoxy-D-manno-octulosonyl-lipid IV(A) + CMP-3-deoxy-D-manno-octulosonate <=> KDO2-lipid IVA + CMP (R05074, EC 2.4.99.13). Catalysed by 3-deoxy-D-manno-octulosonic-acid transferase: ABK1_3559.
9. KDO2-lipid IVA => Lauroyl-KDO2-lipid IV(A). Dodecanoyl-[acyl-carrier protein] + KDO2-lipid IVA <=> Lauroyl-KDO2-lipid IV(A) + Acyl-carrier protein (R05146, EC 2.3.1.241). Catalysed by Kdo2-lipid IVA lauroyltransferase/acyltransferase: ABK1_1699, ABK1_0473.
10. Lauroyl-KDO2-lipid IV(A) => KDO2-lipid A. Reaction R05075. No gene is listed for this step.

Further reactions
  1-Dephospho-KDO2-lipid A => 1-PEtN-KDO2-lipid A. Phosphatidylethanolamine + 1-Dephospho-KDO2-lipid A <=> Diacylglycerol + 1-PEtN-KDO2-lipid A (R12202, EC 2.7.8.43). Catalysed by lipid A ethanolaminephosphotransferase: ABK1_3055, ABK1_2604.
  KDO2-lipid A => KDO2-lipid A 1-(2-aminoethyl diphosphate). Phosphatidylethanolamine + KDO2-lipid A <=> Diacylglycerol + KDO2-lipid A 1-(2-aminoethyl diphosphate) (R11555, EC 2.7.8.43). Catalysed by lipid A ethanolaminephosphotransferase: ABK1_3055, ABK1_2604.
  KDO2-lipid A 1-(2-aminoethyl diphosphate) => KDO2-lipid A 1,4'-bis(2-aminoethyl diphosphate). Phosphatidylethanolamine + KDO2-lipid A 1-(2-aminoethyl diphosphate) <=> Diacylglycerol + KDO2-lipid A 1,4'-bis(2-aminoethyl diphosphate) (R11557, EC 2.7.8.43). Catalysed by lipid A ethanolaminephosphotransferase: ABK1_3055, ABK1_2604.
  KDO2-lipid A => (S)-2-Hydroxymyristate-modified lipid A. KDO2-lipid A + 2-Oxoglutarate + Oxygen <=> (S)-2-Hydroxymyristate-modified lipid A + Succinate + CO2 (R12210, EC 1.14.11.-). Catalysed by beta-hydroxylase: ABK1_0350.
  D-Arabinose 5-phosphate => 3-Deoxy-D-manno-octulosonate 8-phosphate. 3-Deoxy-D-manno-octulosonate 8-phosphate + Orthophosphate <=> Phosphoenolpyruvate + D-Arabinose 5-phosphate + H2O (R03254, EC 2.5.1.55). Catalysed by 2-dehydro-3-deoxyphosphooctonate aldolase (KDO 8-P synthase): ABK1_2475.
  3-Deoxy-D-manno-octulosonate 8-phosphate => 3-Deoxy-D-manno-octulosonate. 3-Deoxy-D-manno-octulosonate 8-phosphate + H2O <=> 3-Deoxy-D-manno-octulosonate + Orthophosphate (R03350, EC 3.1.3.45). Catalysed by 3-deoxy-D-manno-octulosonate 8-phosphate phosphatase (KDO 8-P phosphatase): ABK1_1680.
  3-Deoxy-D-manno-octulosonate => CMP-3-deoxy-D-manno-octulosonate. CTP + 3-Deoxy-D-manno-octulosonate <=> Diphosphate + CMP-3-deoxy-D-manno-octulosonate (R03351, EC 2.7.7.38). Catalysed by 3-deoxy-manno-octulosonate cytidylyltransferase (CMP-KDO synthetase): ABK1_2063.
  Octadecanoyl-[acyl-carrier protein] + H. pylori KDO2-lipid IVA <=> Stearoyl-KDO2-lipid IVA + Acyl-carrier protein (R12193, EC 2.3.1.-). Catalysed by Kdo2-lipid IVA lauroyltransferase/acyltransferase: ABK1_1699, ABK1_0473.
  D-Arabinose 5-phosphate <=> D-Ribulose 5-phosphate (R01530, EC 5.3.1.13). Catalysed by arabinose-5-phosphate isomerase: ABK1_1679.
  3-Deoxy-D-manno-octulosonyl-lipid IV(A) + CMP-3-deoxy-D-manno-octulosonate <=> Di[3-deoxy-D-manno-octulosonyl]-lipid IV(A) + CMP (R06285, EC 2.4.99.13). Catalysed by 3-deoxy-D-manno-octulosonic-acid transferase: ABK1_3559.
